Glycerol and Glycerol-3-phosphate Uptake and Utilization in Staphylococcus aureus subsp. aureus JH1
Subsystem of Staphylococcus aureus subsp. aureus JH1 SEED model (ModelSEED/ProjectNotebooks), a genome-scale metabolic model of Staphylococcus aureus subsp. aureus JH1. It holds 6 reactions and 6 genes.

- ATP + Glycerol <-> ADP + Glycerol-3-phosphate in the cytosol. ATP:glycerol 3-phosphotransferase (EC 2.7.1.30), encoded by peg.1696.
- H2O + Glycerophosphoethanolamine <-> Glycerol-3-phosphate + Aminoethanol in the cytosol. sn-Glycero-3-phosphoethanolamine glycerophosphohydrolase (EC 3.1.4.2), encoded by (peg.1946) or (peg.2255) or (peg.755).
- NAD + Glycerol-3-phosphate <-> NADH + H+ + Glycerone-phosphate in the cytosol. sn-Glycerol-3-phosphate:NAD+ 2-oxidoreductase (EC 1.1.1.8), encoded by peg.1428.
- FAD + Glycerol-3-phosphate <-> Glycerone-phosphate + FADH2 in the cytosol. sn-Glycerol-3-phosphate:(acceptor) 2-oxidoreductase (EC 1.1.99.5), encoded by peg.1695.
- NADP + Glycerol-3-phosphate <-> NADPH + H+ + Glycerone-phosphate in the cytosol. sn-Glycerol-3-phosphate:NADP+ 2-oxidoreductase (EC 1.1.1.94), encoded by peg.1428.
- H2O + Glycerophosphocholine <-> Glycerol-3-phosphate + Choline in the cytosol. sn-Glycero-3-phosphocholine glycerophosphohydrolase (EC 3.1.4.2), encoded by (peg.1946) or (peg.2255) or (peg.755).